Ubiquinone and other terpenoid-quinone biosynthesis in Dorea nov ERR2230118
Subsystem of AGORA2 Dorea nov ERR2230118, a genome-scale metabolic model of Dorea nov ERR2230118, version 2.01. It holds 13 reactions.

- chorismate => 4-hydroxybenzoate + Pyruvate in the cytosol. Chorismate pyruvate lyase (EC 4.1.3.40), no gene assigned.
- 4-hydroxybenzoate + all-trans-Octaprenyl diphosphate => 3-Octaprenyl-4-hydroxybenzoate + Diphosphate in the cytosol. Hydroxybenzoate octaprenyltransferase (EC 2.5.1.39), no gene assigned.
- 3-Octaprenyl-4-hydroxybenzoate + H+ => 2-Octaprenylphenol + CO2 in the cytosol. Octaprenyl-hydroxybenzoate decarboxylase (EC 4.1.1.-), no gene assigned.
- 2-Octaprenylphenol + 2 ATP + 3 H2O + NAD+ => 2-Octaprenyl-6-hydroxyphenol + 2 ADP + 3 H+ + NADH + 2 phosphate in the cytosol. 2-Octaprenylphenol hydroxylase (anaerobic), no gene assigned.
- 2-Octaprenyl-6-hydroxyphenol + S-Adenosyl-L-methionine => 2-Octaprenyl-6-methoxyphenol + S-Adenosyl-L-homocysteine + H+ in the cytosol. 2-octaprenyl-6-hydroxyphenol methylase (EC 2.1.1.222, 2.1.1.64), no gene assigned.
- 2-Octaprenyl-6-methoxyphenol + 2 ATP + 3 H2O + NAD+ => 2-Octaprenyl-6-methoxy-1,4-benzoquinol + 2 ADP + 3 H+ + NADH + 2 phosphate in the cytosol. 2-octaprenyl-6-methoxyphenol hydroxylase (anaerobic) (EC 1.14.13.-), no gene assigned.
- 2-Octaprenyl-6-methoxy-1,4-benzoquinol + S-Adenosyl-L-methionine => 2-Octaprenyl-3-methyl-6-methoxy- 1,4-benzoquinol + S-Adenosyl-L-homocysteine + H+ in the cytosol. 2-Octaprenyl-6-methoxy-benzoquinol methylase (EC 2.1.1.201), no gene assigned.
- 2-Octaprenyl-3-methyl-6-methoxy- 1,4-benzoquinol + 2 ATP + 3 H2O + NAD+ => 2-Octaprenyl-3-methyl-5-hydroxy-6-methoxy-1,4-benzoquinol + 2 ADP + 3 H+ + NADH + 2 phosphate in the cytosol. 2-Octaprenyl-3-methyl-6-methoxy-1,4-benzoquinol hydroxylase (anaerobic) (EC 1.14.13.-), no gene assigned.
- 2-Octaprenyl-3-methyl-5-hydroxy-6-methoxy-1,4-benzoquinol + S-Adenosyl-L-methionine => S-Adenosyl-L-homocysteine + H+ + Ubiquinol-8 in the cytosol. 3-Dimethylubiquinonol 3-methyltransferase (EC 2.1.1.64), no gene assigned.
- S-Adenosyl-L-homocysteine + H+ + Menaquinone 7 => 2-Demethylmenaquinone 7 + S-Adenosyl-L-methionine in the cytosol. S-adenosylmethione:2-demthylmenaquinone methyltransferase (menaquinone 7), reversed (EC 2.1.1.163), no gene assigned.
- 2-Demethylmenaquinone 7 + CO2 + NADH + Diphosphate => 1,4-Dihydroxy-2-naphthoate + all-trans-Heptaprenyl diphosphate + NAD+ in the cytosol. 1,4-dihydroxy-2-naphthoate polyprenyltransferase (EC 2.5.1.74), no gene assigned.
- 1,4-Dihydroxy-2-naphthoate + H+ + all-trans-Octaprenyl diphosphate => 2-Demethylmenaquinol 8 + CO2 + Diphosphate in the cytosol. 1,4-dihydroxy-2-naphthoate octaprenyltransferase (EC 2.5.1.74), no gene assigned.
- 2-Demethylmenaquinone 8 + S-Adenosyl-L-methionine => S-Adenosyl-L-homocysteine + H+ + Menaquinone 8 in the cytosol. S-adenosylmethione:2-demthylmenaquinone methyltransferase (menaquinone 8), no gene assigned.